iEB458 (Fxe/biomodels): Purine and Pyrimidine Biosynthesis
Organism: an organism or community that the file does not name
22 reactions and 20 genes.

- L Aspartate + GTP + IMP → N6 1 2 Dicarboxyethyl AMP + GDP + 2 H + Phosphate in the cytosol. adenylosuccinate synthase (EC 6.3.4.4), encoded by SGL08680.
- N6 1 2 Dicarboxyethyl AMP ⇌ AMP + Fumarate in the cytosol. adenylsuccinate lyase (EC 4.3.2.2), encoded by SGL23120c.
- S 2 5 Amino 1 5 phospho D ribosyl imidazole 4 carboxamidosuccinate ⇌ 5 Amino 1 5 Phospho D ribosyl imidazole 4 carboxamide + Fumarate in the cytosol. adenylosuccinate lyase (EC 4.3.2.2), encoded by SGL23120c.
- 10 Formyltetrahydrofolate + 5 Amino 1 5 Phospho D ribosyl imidazole 4 carboxamide ⇌ 5 Formamido 1 5 phospho D ribosyl imidazole 4 carboxamide + 5 6 7 8 Tetrahydrofolate in the cytosol. phosphoribosylaminoimidazolecarboxamide formyltransferase (EC 2.1.2.3), encoded by SGL02940c.
- H2O + IMP ⇌ 5 Formamido 1 5 phospho D ribosyl imidazole 4 carboxamide in the cytosol. IMP cyclohydrolase (EC 3.5.4.10), encoded by SGL02940c.
- 5 amino 1 5 phospho D ribosyl imidazole 4 carboxylate ⇌ 5 phosphoribosyl 5 carboxyaminoimidazole in the cytosol. phosphoribosylaminoimidazole carboxylase mutase rxn (EC 5.4.99.18), encoded by SGL15450c.
- L Aspartate + Carbamoyl phosphate → N Carbamoyl L aspartate + H + Phosphate in the cytosol. aspartate carbamoyltransferase (EC 2.1.3.2), encoded by SGL49120 and SGL49110.
- S Dihydroorotate + H2O ⇌ N Carbamoyl L aspartate + H in the cytosol. dihydroorotase (EC 3.5.2.3), encoded by SGL22710c.
- ATP + L Glutamine + H2O + UTP → ADP + CTP + L Glutamate + 2 H + Phosphate in the cytosol. CTP synthase glutamine (EC 6.3.4.2), encoded by SGL11990.
- S Dihydroorotate + Ubiquinone 8 → Orotate + Ubiquinol 8 in the cytosol. dihydoorotic acid dehydrogenase quinone8 (EC 1.3.3.1), encoded by SGL21740.
- Orotidine 5 phosphate + Diphosphate ⇌ Orotate + 5 Phospho alpha D ribose 1 diphosphate in the cytosol. orotate phosphoribosyltransferase (EC 2.4.2.10), encoded by SGL51590c.
- L Glutamine + H2O + 5 Phospho alpha D ribose 1 diphosphate → L Glutamate + Diphosphate + 5 Phospho beta D ribosylamine in the cytosol. glutamine phosphoribosyldiphosphate amidotransferase (EC 2.4.2.14), encoded by SGL36360c.
- ATP + Glycine + 5 Phospho beta D ribosylamine ⇌ ADP + N1 5 Phospho D ribosyl glycinamide + H + Phosphate in the cytosol. phosphoribosylglycinamide synthase (EC 6.3.4.13), encoded by SGL02930c.
- ATP + Formate + N1 5 Phospho D ribosyl glycinamide → ADP + N2 Formyl N1 5 phospho D ribosyl glycinamide + H + Phosphate in the cytosol. GAR transformylase T (EC 2.1.2, 2.1.2.-), encoded by SGL27470c.
- ATP + N2 Formyl N1 5 phospho D ribosyl glycinamide + L Glutamine + H2O → ADP + 2 Formamido N1 5 phospho D ribosyl acetamidine + L Glutamate + H + Phosphate in the cytosol. phosphoribosylformylglycinamidine synthase (EC 6.3.5.3), encoded by SGL40340c.
- ATP + 2 Formamido N1 5 phospho D ribosyl acetamidine → ADP + 5 amino 1 5 phospho D ribosyl imidazole + 2 H + Phosphate in the cytosol. phosphoribosylaminoimidazole synthase (EC 6.3.3.1), encoded by SGL39020.
- 5 amino 1 5 phospho D ribosyl imidazole + ATP + Bicarbonate → 5 phosphoribosyl 5 carboxyaminoimidazole + ADP + H + Phosphate in the cytosol. phosphoribosylaminoimidazole carboxylase (EC 6.3.4.18), encoded by SGL15440c.
- S Dihydroorotate + Menaquinone 8 → Menaquinol 8 + Orotate in the cytosol. dihydroorotic acid menaquinone 8 (EC 1.3.3.1), encoded by SGL21740.
- H2O + IMP + NAD+ → H + Nicotinamide adenine dinucleotide reduced + Xanthosine 5 phosphate in the cytosol. IMP dehydrogenase (EC 1.1.1.205), encoded by SGL39710c.
- ATP + L Glutamine + H2O + Xanthosine 5 phosphate → AMP + L Glutamate + GMP + 2 H + Diphosphate in the cytosol. GMP synthase (EC 6.3.5.2), encoded by SGL39700c.
- H + Orotidine 5 phosphate → CO2 + UMP in the cytosol. orotidine 5 phosphate decarboxylase (EC 4.1.1.23), encoded by SGL30210.
- 5 amino 1 5 phospho D ribosyl imidazole 4 carboxylate + L Aspartate + ATP ⇌ S 2 5 Amino 1 5 phospho D ribosyl imidazole 4 carboxamidosuccinate + ADP + H + Phosphate in the cytosol. phosphoribosylaminoimidazolesuccinocarboxamide synthase (EC 6.3.2.6), encoded by SGL38930c.

Genes: SGL23120c, SGL08680, SGL02940c, SGL15440c, SGL15450c, SGL49120, SGL49110, SGL11990, SGL21740, SGL22710c, SGL27470c, SGL36360c, SGL39700c, SGL39710c, SGL30210, SGL51590c, SGL02930c, SGL39020, SGL38930c, SGL40340c